MetaCyc:methylerythritol phosphate pathway I in an organism or community that the file does not name
Subsystem of Model Exported from COBRA Toolbox (emilpaulitz/PCM), a genome-scale metabolic model of an organism or community that the file does not name. It holds 11 reactions and 7 genes.

- Adenosine 5-triphosphate + 4-Cytidine_5-diphospho-2-C-methyl-D-erythritol + 0.487235 prot_G00642 -> Adenosine 5-diphosphate + H+, proton + 2-Phospho-4-cytidine_5-diphospho-2-C-methyl-D-erythritol in the chloroplast. CDP-ME_kinase (EC 2.7.1.148), encoded by ATShahdara_2G25590. Rhea 18437, 18438; KEGG R05634; MetaNetX MNXR153163.
- NADPH + H+, proton + 1-Deoxy-D-xylulose_5-phosphate + 2.7279 prot_G01266 -> NADP+ + 2-C-Methyl-D-erythritol_4-phosphate in the chloroplast. 1-deoxy-D-xylulose-5-phosphate_isomeroreductase (reversible) (EC 1.1.1.267), encoded by ATShahdara_5G61310. Rhea 13717, 13718; KEGG R05688; MetaNetX MNXR153413.
- NADP+ + 2-C-Methyl-D-erythritol_4-phosphate + 2.7279 prot_G01266 -> NADPH + H+, proton + 1-Deoxy-D-xylulose_5-phosphate in the chloroplast. 1-deoxy-D-xylulose-5-phosphate_isomeroreductase (EC 1.1.1.267), encoded by ATShahdara_5G61310. Rhea 13717, 13718; KEGG R05688; MetaNetX MNXR153413.
- Pyruvate + H+, proton + Glyceraldehyde 3-phosphate + 33.4733 prot_G01068 -> 1-Deoxy-D-xylulose_5-phosphate + CO2, carbon dioxide in the chloroplast. 1-deoxy-D-xylulose-5-phosphate_synthase (EC 2.2.1.7), encoded by ATShahdara_4G22730. Rhea 12605, 12606; KEGG R05636; MetaNetX MNXR153417.
- H+, proton + 2-C-Methyl-D-erythritol_4-phosphate + Cytidine triphosphate + 0.310545 prot_G00613 -> Diphosphate, Pyrophosphate + 4-Cytidine_5-diphospho-2-C-methyl-D-erythritol in the chloroplast. 2-C-methyl-D-erythritol 4-phosphate cytidylyltransferase (EC 2.7.7.60), encoded by ATShahdara_2G11300. Rhea 13429, 13430; KEGG R05633; MetaNetX MNXR153215.
- Diphosphate, Pyrophosphate + 4-Cytidine_5-diphospho-2-C-methyl-D-erythritol + 0.310545 prot_G00613 -> H+, proton + 2-C-Methyl-D-erythritol_4-phosphate + Cytidine triphosphate in the chloroplast. 2-C-methyl-D-erythritol_4-phosphate_cytidylyltransferase (reversible) (EC 2.7.7.60), encoded by ATShahdara_2G11300. Rhea 13429, 13430; KEGG R05633; MetaNetX MNXR153215.
- 2-Phospho-4-cytidine_5-diphospho-2-C-methyl-D-erythritol + 2.29756 prot_G00175 -> 2-C-Methyl-D-erythritol 2 4-cyclodiphosphate + Cytidine 5-monophosphate in the chloroplast. 2-Phospho-4-(cytidine 5'-diphospho)-2-C-methyl-D-erythritol CMP-lyase (cyclizing) (EC 4.6.1.12), encoded by ATShahdara_1G56810. Rhea 23864, 23865; KEGG R05637; MetaNetX MNXR188381.
- [PR0101] Isopentenyl_diphosphate + 0.000255333 prot_G00827 -> Dimethylallyl_diphosphate in the chloroplast. isopentenyl-diphosphate Delta3-Delta2-isomerase (EC 5.3.3.2), encoded by ATShahdara_3G11870. Rhea 23284, 23285; KEGG R01123; MetaNetX MNXR100796.
- Dimethylallyl_diphosphate + 0.000255333 prot_G00827 -> [PR0101] Isopentenyl_diphosphate in the chloroplast. isopentenyl-diphosphate Delta3-Delta2-isomerase (reversible) (EC 5.3.3.2), encoded by ATShahdara_3G11870. Rhea 23284, 23285; KEGG R01123; MetaNetX MNXR100796.
- [PR0101] Isopentenyl_diphosphate + 0.000257832 prot_G01293 -> Dimethylallyl_diphosphate in the chloroplast. isopentenyl-diphosphate Delta3-Delta2-isomerase (EC 5.3.3.2), encoded by ATShahdara_5G24140. Rhea 23284, 23285; KEGG R01123; MetaNetX MNXR100796.
- Dimethylallyl_diphosphate + 0.000257832 prot_G01293 -> [PR0101] Isopentenyl_diphosphate in the chloroplast. isopentenyl-diphosphate Delta3-Delta2-isomerase (reversible) (EC 5.3.3.2), encoded by ATShahdara_5G24140. Rhea 23284, 23285; KEGG R01123; MetaNetX MNXR100796.

Genes: ATShahdara_2G25590, ATShahdara_5G61310, ATShahdara_4G22730, ATShahdara_2G11300, ATShahdara_3G11870, ATShahdara_5G24140, ATShahdara_1G56810